One subsystem of AGORA2 Streptococcus mutans TCI 294, a genome-scale metabolic model of Streptococcus mutans TCI 294, version 2.01: 20 reactions and 12 genes.

1. Amylomaltase (maltotriose), EC 2.4.1.25
   Maltose + maltotriose => D-glucose + Maltotetraose  (cytosol)
   Genes: KCE_RS0106995
   MetaNetX MNXR94163

2. beta-glucosidase (methyl-alpha-D-glucoside), EC 3.2.1.21
   H2O + alpha-Methyl-D-glucoside <=> D-glucose + methanol  (cytosol)
   Genes: KCE_RS0104390
   MetaNetX MNXR94312

3. beta-glucosidase, EC 3.2.1.21
   H2O + beta-Methylglucoside <=> D-glucose + methanol  (cytosol)
   Genes: KCE_RS0104390
   MetaNetX MNXR94313

4. Sucrose:sucrose 1F-beta-D-fructosyltransferase
   2 Sucrose <=> 1F-beta-D-Fructosylsucrose + D-glucose  (cytosol)
   Genes: WP_019321189.1 or KCE_RS0102075

5. Amylomaltase (maltotetraose), EC 2.4.1.25
   Maltose + Maltotetraose => D-glucose + maltopentaose  (cytosol)
   Genes: KCE_RS0106995
   MetaNetX MNXR94164

6. Amylomaltase (maltopentaose), EC 2.4.1.25
   Maltose + maltopentaose => D-glucose + Maltohexaose  (cytosol)
   Genes: KCE_RS0106995
   MetaNetX MNXR94165

7. Amylomaltase (maltohexaose), EC 2.4.1.25
   Maltose + Maltohexaose => D-glucose + maltoheptaose  (cytosol)
   Genes: KCE_RS0106995
   MetaNetX MNXR94166

8. Maltodextrin phosphorylase (maltoheptaose), EC 2.4.1.1
   maltoheptaose + phosphate <=> D-Glucose 1-phosphate + Maltohexaose  (cytosol)
   Genes: I6L88_RS01920 [WP_002273865.1] or KCE_RS0106990
   MetaNetX MNXR39736

9. 3 phospho D glyceroyl phosphate alpha D glucose 1 phosphate 6 phosphotransferase
   3-Phospho-D-glyceroyl phosphate + D-Glucose 1-phosphate <=> 3-Phospho-D-glycerate + Alpha-D-Glucose 1,6-bisphosphate  (cytosol)
   Genes: KCE_RS0105375
   MetaNetX MNXR33785

10. Maltodextrin phosphorylase (maltopentaose), EC 2.4.1.1
   maltopentaose + phosphate <=> D-Glucose 1-phosphate + Maltotetraose  (cytosol)
   Genes: KCE_RS0106990 or I6L88_RS01920 [WP_002273865.1]
   MetaNetX MNXR83380

11. Maltodextrin phosphorylase (maltohexaose), EC 2.4.1.1
   Maltohexaose + phosphate <=> D-Glucose 1-phosphate + maltopentaose  (cytosol)
   Genes: KCE_RS0106990 or I6L88_RS01920 [WP_002273865.1]
   MetaNetX MNXR39735

12. 3-Aminopropanoate:2-oxoglutarate aminotransferase
   2-Oxoglutarate + beta-alanine <=> L-glutamate + 3-oxopropanoate  (cytosol)

13. Alpha-Amylase, Extracellular (Strch1 -> Strch2)
   8 H2O + starch, structure 1 (1,6-{7[1,4-Glc], 4[1,4-Glc]}) => 8 D-glucose + starch, structure 2 (1,6-{2[1,4-Glc], [1,4-Glc]})  (extracellular space)
   MetaNetX MNXR95832

14. Oligo-1, 6-Glucosidase (Strch2 ->Strch3), Extracellular
   H2O + starch, structure 2 (1,6-{2[1,4-Glc], [1,4-Glc]}) => D-glucose + Maltose  (extracellular space)
   MetaNetX MNXR102084

15. 1,4-beta-D-Glucan glucohydrolase, EC 3.2.1.21
   cellobiose + H2O => 2 D-glucose  (cytosol)
   Genes: KCE_RS0104390
   MetaNetX MNXR6106

16. beta-fructofuranosidase, EC 3.2.1.26
   H2O + Sucrose 6-phosphate => D-Fructose + D-Glucose 6-phosphate  (cytosol)
   Genes: KCE_RS0100345
   MetaNetX MNXR82862

17. glycogen synthase (ADPGlc), EC 2.4.1.21
   ADP alpha-D-glucoside(2-) => ADP + Glycogen + H+  (cytosol)
   Genes: KCE_RS0106865
   MetaNetX MNXR80378

18. glycogen phosphorylase
   Glycogen + phosphate => D-Glucose 1-phosphate  (cytosol)
   Genes: (KCE_RS0106990 or I6L88_RS01920 [WP_002273865.1]) or (WP_002262947.1 or KCE_RS0106860)
   MetaNetX MNXR93939

19. maltose-6-phosphate hydrolase, EC 3.2.1.122
   H2O + Maltose 6-phosphate => D-Glucose 6-phosphate + D-glucose  (cytosol)
   MetaNetX MNXR93691

20. trehalose-6-phosphate hydrolase, EC 3.2.1.93
   H2O + alpha,alpha-Trehalose 6-phosphate => D-Glucose 6-phosphate + D-glucose  (cytosol)
   Genes: KCE_RS0109075
   MetaNetX MNXR93690

Genes: KCE_RS0106995, KCE_RS0104390, KCE_RS0100345, KCE_RS0105375, KCE_RS0106990, I6L88_RS01920, WP_002262947.1, KCE_RS0106860, KCE_RS0106865, WP_019321189.1, KCE_RS0102075, KCE_RS0109075

Subsystem: Starch and sucrose metabolism